One subsystem of iNaus (maureencarey/paradigm), a genome-scale metabolic model of an organism or community that the file does not name: 7 reactions.
The model file names no subsystems; reactions are grouped by the subsystem or pathway that their identifiers have in BiGG, VMH, KEGG or MetaCyc, so a group may be only a fragment of its pathway.

1. NTP2
   DATP + H2O -> DADP + H+ + Phosphate  (cytoplasm)

2. DTTP nucleotidohydrolase, EC 3.6.1.39, 3.6.1.5
   DTTP + H2O -> DTDP + H+ + Phosphate  (cytoplasm)

3. 5-Methylcytosine aminohydrolase, EC 3.5.4.1
   5-Methylcytosine + H2O + H+ -> Ammonium + Thymine  (cytoplasm)

4. NTP8, EC 3.6.1.39, 3.6.1.15
   DUTP + H2O -> DUDP + H+ + Phosphate  (cytoplasm)

5. CTP synthase  NH3, EC 6.3.4.2
   ATP + Ammonium + UTP -> ADP + CTP + 2 H+ + Phosphate  (cytoplasm)

6. CMP deaminase, EC 3.5.4.12
   CMP + H2O + H+ -> Ammonium + UMP  (cytoplasm)

7. NTP6, EC 3.6.1.15
   DCTP + H2O -> DCDP + H+ + Phosphate  (cytoplasm)

Subsystem: Nucleotide Metabolism